Pinene, camphor and geraniol degradation - Pseudomonas sp. SD17-1
KEGG pathway psdd00907
Organism: Pseudomonas sp. SD17-1 (Prokaryotes > Bacteria > other Gammaproteobacteria > Pseudomonas)
Derived from the reference map by orthology, which does not show that the pathway is active here.
Only part of this genome's gene assignments is listed here.
Class: Metabolism > Metabolism of terpenoids and polyketides

[Reactions]
- 7-Methyl-3-oxo-6-octenoyl-CoA => 5-Methylhex-4-enoyl-CoA. 7-Methyl-3-oxo-6-octenoyl-CoA + CoA <=> 5-Methylhex-4-enoyl-CoA + Acetyl-CoA (R08091, EC 2.3.1.16). Catalysed by acetyl-CoA acyltransferase: fadA (N0B28_17980).
- (2E)-5-Methylhexa-2,4-dienoyl-CoA => 3-Hydroxy-5-methylhex-4-enoyl-CoA. (2E)-5-Methylhexa-2,4-dienoyl-CoA + H2O <=> 3-Hydroxy-5-methylhex-4-enoyl-CoA (R08093, EC 4.2.1.17). Catalysed by 3-hydroxyacyl-CoA dehydrogenase / enoyl-CoA hydratase / 3-hydroxybutyryl-CoA epimerase / enoyl-CoA isomerase: fadB (N0B28_17985).
- 3-Hydroxy-5-methylhex-4-enoyl-CoA => 5-Methyl-3-oxo-4-hexenoyl-CoA. 3-Hydroxy-5-methylhex-4-enoyl-CoA + NAD+ <=> 5-Methyl-3-oxo-4-hexenoyl-CoA + NADH + H+ (R08094, EC 1.1.1.35). Catalysed by 3-hydroxyacyl-CoA dehydrogenase / enoyl-CoA hydratase / 3-hydroxybutyryl-CoA epimerase / enoyl-CoA isomerase: fadB.
- 5-Methyl-3-oxo-4-hexenoyl-CoA => 3-Methylcrotonyl-CoA. 5-Methyl-3-oxo-4-hexenoyl-CoA + CoA <=> 3-Methylcrotonyl-CoA + Acetyl-CoA (R08095, EC 2.3.1.16). Catalysed by acetyl-CoA acyltransferase: fadA.
- cis-2-Methyl-5-isopropylhexa-2,5-dienoyl-CoA => 3-Hydroxy-2,6-dimethyl-5-methylene-heptanoyl-CoA. cis-2-Methyl-5-isopropylhexa-2,5-dienoyl-CoA + H2O <=> 3-Hydroxy-2,6-dimethyl-5-methylene-heptanoyl-CoA (R06411, EC 4.2.1.17). Catalysed by 3-hydroxyacyl-CoA dehydrogenase / enoyl-CoA hydratase / 3-hydroxybutyryl-CoA epimerase / enoyl-CoA isomerase: fadB.
- trans-2-Methyl-5-isopropylhexa-2,5-dienoyl-CoA => 3-Hydroxy-2,6-dimethyl-5-methylene-heptanoyl-CoA. trans-2-Methyl-5-isopropylhexa-2,5-dienoyl-CoA + H2O <=> 3-Hydroxy-2,6-dimethyl-5-methylene-heptanoyl-CoA (R06412, EC 4.2.1.17). Catalysed by 3-hydroxyacyl-CoA dehydrogenase / enoyl-CoA hydratase / 3-hydroxybutyryl-CoA epimerase / enoyl-CoA isomerase: fadB.
